One subsystem of Path2Models BMID000000141924, a genome-scale metabolic model of Salmonella paratyphi C (strain RKS4594): 5 reactions and 5 genes.
The model assigns no subsystems; reactions are grouped by the KEGG pathway of their KEGG reaction, so a group may be only a fragment of its pathway. Arrows are two-way because the pipeline did not curate directions.

- glycerone phosphate ⇌ D-glyceraldehyde 3-phosphate in the intracellular. D-glyceraldehyde-3-phosphate aldose-ketose-isomerase (EC 5.3.1.1), encoded by SPC_4187 or MetaCyc_GH9O_5045_MONOMER.
- H2O + 1D-myo-inositol 4-phosphate(2-) ⇌ myo-inositol + phosphate in the intracellular. 1D-myo-Inositol 4-phosphate phosphohydrolase (EC 3.1.3.25), encoded by SPC_1105.
- H2O + 1D-myo-inositol 3-phosphate(2-) ⇌ myo-inositol + phosphate in the intracellular. 1D-myo-Inositol 3-phosphate phosphohydrolase (EC 3.1.3.25), encoded by SPC_1105 or MetaCyc_GH9O_383_MONOMER.
- H2O + 1D-myo-inositol 1-phosphate(2-) ⇌ myo-inositol + phosphate in the intracellular. 1D-myo-Inositol 1-phosphate phosphohydrolase (EC 3.1.3.25), encoded by SPC_1105 or MetaCyc_GH9O_383_MONOMER or MetaCyc_GH9O_2429_MONOMER.
- beta-D-glucose 6-phosphate(2-) ⇌ 1D-myo-inositol 3-phosphate(2-) in the intracellular. 1D-myo-inositol-3-phosphate lyase (isomerizing) (EC 5.5.1.4), no gene assigned.

Genes: SPC_4187, MetaCyc_GH9O_5045_MONOMER, SPC_1105, MetaCyc_GH9O_383_MONOMER, MetaCyc_GH9O_2429_MONOMER

Subsystem: Inositol phosphate metabolism